Butanoate metabolism in Escherichia coli KTE194
Subsystem of AGORA2 Escherichia coli KTE194, a genome-scale metabolic model of Escherichia coli KTE194, version 2.01. It holds 10 reactions and 11 genes.

reaction | equation | compartment | EC | gene rule | PMID
2-hydroxyglutarate dehydrogenase | 2-Oxoglutarate + H+ + NADH <=> 2-hydroxyglutarate + NAD+ | cytosol | 1.1.99.2 | WP_001350145.1 | -
(S)-3-Hydroxybutanoyl-coa[c] 3-epimerase | (S)-3-hydroxybutanoyl-CoA(4-) <=> (R)-3-hydroxybutanoyl-CoA(4-) | cytosol | 5.1.2.3 | (A13Y_RS01765 or A13Y_RS09845) or (A13Y_RS09845 or A13Y_RS01765) | -
Acetyl-CoA:acetoacetyl-CoA transferase, reversible | Acetoacetyl-CoA + Acetate <=> Acetoacetate + Acetyl-CoA | cytosol | 2.8.3.8 | (A13Y_RS13295 or A13Y_RS10415) and (A13Y_RS13295 or A13Y_RS10420) | -
(R)-3-Hydroxybutanoate:NAD+ oxidoreductase | (R)-3-hydroxybutyrate + NAD+ <=> Acetoacetate + H+ + NADH | cytosol | 1.1.1.30 | A13Y_RS08015 | -
Acetyl-CoA:butyrate-CoA transferase, reversible | Acetate + Butanoyl-CoA <=> Acetyl-CoA + Butyrate | cytosol | 2.8.3.8 | (A13Y_RS10420 or A13Y_RS13295) and (A13Y_RS10415 or A13Y_RS13295) | -
glutaryl-CoA dehydrogenase | FAD + glutaryl-CoA(5-) + H+ => crotonoyl-CoA(4-) + CO2 + FADH2 | cytosol | 1.3.8.6 | - | -
acyl-CoA dehydrogenase (butanoyl-CoA) | crotonoyl-CoA(4-) + H+ + NADH <=> Butanoyl-CoA + NAD+ | cytosol | 1.3.8.1 | A13Y_RS20515 | -
malate decarboxylating oxidoreductase (decarboxylating) | D-Malate + NAD+ => CO2 + NADH + Pyruvate | cytosol | 1.1.1.83 | A13Y_RS0124555 and A13Y_RS0124555 | -
succinate-semialdehyde dehydrogenase (NAD), reversible | H2O + NAD+ + Succinic semialdehyde <=> 2 H+ + NADH + Succinate | cytosol | 1.2.1.16, 1.2.1.24 | A13Y_RS13980 | -
succinate-semialdehyde dehydrogenase (NADP), reversible | H2O + NADP+ + Succinic semialdehyde <=> 2 H+ + NADPH + Succinate | cytosol | 1.2.1.16 | A13Y_RS08400 | -

Genes: WP_001350145.1, A13Y_RS01765, A13Y_RS09845, A13Y_RS13295, A13Y_RS10415, A13Y_RS10420, A13Y_RS20515, A13Y_RS08015, A13Y_RS0124555, A13Y_RS13980, A13Y_RS08400